UDP-N-acetylmuramoyl-pentapeptide biosynthesis I (meso-diaminopimelate containing) in an organism or community that the file does not name
Subsystem of Generated by homology with MetaCyc database (JunGeng/Microbiota-D3), a genome-scale metabolic model of an organism or community that the file does not name. It holds 7 reactions and 7 genes.

reaction | equation | compartment | EC | gene rule | PMID
GLUTRACE-RXN: glutamate racemase | L-glutamate <-> D-glutamate | system | 5.1.1.3 | WP_009242435.1 | -
UDP-NACMURALA-GLU-LIG-RXN: UDP-N-acetylmuramoylalanine--D-glutamate ligase;UDP-N-acetylmuramoyl-L-alaninemdashD-glutamate ligase | ATP + UDP-N-acetyl-alpha-D-muramoyl-L-alanine + D-glutamate -> ADP + H+ + phosphate + UDP-N-acetyl-alpha-D-muramoyl-L-alanyl-D-glutamate | system | 6.3.2.9 | WP_004846513.1 | -
UDP-NACMURALGLDAPLIG-RXN: UDP-N-acetylmuramoyl-L-alanyl-D-glutamatemdash2,6-diaminopimelate ligase;UDP-N-acetylmuramoyl-L-alanyl-D-glutamate--2,6-diaminopimelate ligase | ATP + meso-diaminopimelate + UDP-N-acetyl-alpha-D-muramoyl-L-alanyl-D-glutamate -> ADP + H+ + phosphate + UDP-N-acetyl-alpha-D-muramoyl-L-alanyl-gamma-D-glutamyl-meso-2,6-diaminopimelate | system | 6.3.2.13 | WP_004845899.1 | -
DALADALALIG-RXN: D-alanine-D-alanine ligase;D-alaninemdashD-alanine ligase;D-alanine--D-alanine ligase;D-alanine:D-alanine ligase | ATP + 2 D-alanine -> ADP + D-alanyl-D-alanine + H+ + phosphate | system | 6.3.2.4 | WP_004847761.1 | -
UDPNACETYLGLUCOSAMENOLPYRTRANS-RXN: UDP-N-acetylglucosamine 1-carboxyvinyltransferase;UDP-N-acetylglucosamine enolpyruvyl transferase | phosphoenolpyruvate + UDP-N-acetyl-alpha-D-glucosamine -> phosphate + UDP-N-acetyl-alpha-D-glucosamine-enolpyruvate | system | 2.5.1.7 | WP_009242493.1 | -
UDPNACETYLMURAMATEDEHYDROG-RXN: UDP-N-acetylenolpyruvylglucosamine reductase;UDP-N-acetylenolpyruvoylglucosamine reductase | NADPH + H+ + UDP-N-acetyl-alpha-D-glucosamine-enolpyruvate -> NADP+ + UDP-N-acetyl-alpha-D-muramate | system | 1.3.1.98 | WP_004847596.1 | -
UDP-NACMUR-ALA-LIG-RXN: UDP-N-acetylmuramatemdashL-alanine ligase;UDP-N-acetylmuramate--L-alanine ligase;UDP-N-acetylmuramoyl--L-alanine ligase | ATP + L-alanine + UDP-N-acetyl-alpha-D-muramate -> ADP + UDP-N-acetyl-alpha-D-muramoyl-L-alanine + H+ + phosphate | system | 6.3.2.8 | WP_004846882.1 | -

Genes: WP_009242435.1, WP_004847761.1, WP_004847596.1, WP_009242493.1, WP_004845899.1, WP_004846513.1, WP_004846882.1